A KEGG organism pathway
Organism: Enterobacter hormaechei subsp. steigerwaltii (Prokaryotes > Bacteria > Enterobacteria > Enterobacter) (part 7 of 10)
Projected from a reference pathway through KEGG orthologs, so not all of it need apply to this organism.

Further reactions
  CoA <=> Acyl-carrier protein. CoA + Apo-[acyl-carrier protein] <=> Adenosine 3',5'-bisphosphate + Acyl-carrier protein (R01625, EC 2.7.8.7, 2.7.8.-). Catalysed by holo-[acyl-carrier protein] synthase: acpS (LI62_18180); enterobactin synthetase component D / holo-[acyl-carrier protein] synthase: LI62_06530; 4'-phosphopantetheinyl transferase: LI62_23385.
  Acyl-carrier protein <=> Pantetheine 4'-phosphate. Acyl-carrier protein + H2O <=> Pantetheine 4'-phosphate + Apo-[acyl-carrier protein] (R01623, EC 3.1.4.14). Catalysed by acyl carrier protein phosphodiesterase: LI62_05200.
  Pantetheine 4'-phosphate <=> Dephospho-CoA. Dephospho-CoA + H2O <=> Pantetheine 4'-phosphate + AMP (R03036, EC 3.6.1.9). Catalysed by nucleoside triphosphate diphosphatase: mazG (LI62_19405).
  Acetoacetyl-CoA <=> (S)-3-Hydroxybutanoyl-CoA. (S)-3-Hydroxybutanoyl-CoA + NADP+ <=> Acetoacetyl-CoA + NADPH + H+ (R01976, EC 1.1.1.157). Catalysed by 3-hydroxybutyryl-CoA dehydrogenase: LI62_11075.
  (S)-3-Hydroxybutanoyl-CoA <=> (R)-3-Hydroxybutanoyl-CoA (R03276, EC 5.1.2.3). Catalysed by 3-hydroxyacyl-CoA dehydrogenase / enoyl-CoA hydratase / 3-hydroxybutyryl-CoA epimerase: fadJ; 3-hydroxyacyl-CoA dehydrogenase / enoyl-CoA hydratase / 3-hydroxybutyryl-CoA epimerase / enoyl-CoA isomerase: fadB.
  3-Oxopropanoate <=> beta-Alanine. beta-Alanine + 2-Oxoglutarate <=> 3-Oxopropanoate + L-Glutamate (R00908, EC 2.6.1.19). Catalysed by 4-aminobutyrate aminotransferase: LI62_23220.
  Propanoyl-CoA <=> Propanoyl phosphate. Propanoyl-CoA + Orthophosphate <=> Propanoyl phosphate + CoA (R00921, EC 2.3.1.8). Catalysed by phosphate acetyltransferase: LI62_16900.
  Propanoyl-CoA <=> 2-Methylacetoacetyl-CoA. Propanoyl-CoA + Acetyl-CoA <=> CoA + 2-Methylacetoacetyl-CoA (R00927, EC 2.3.1.16). Catalysed by acetyl-CoA acyltransferase: fadI, fadA.
  2,5-Dichloro-4-oxohex-2-enedioate <=> 2,5-Dichloro-carboxymethylenebut-2-en-4-olide. 2,5-Dichloro-carboxymethylenebut-2-en-4-olide + H2O <=> 2,5-Dichloro-4-oxohex-2-enedioate (R06835, EC 3.1.1.45). Catalysed by carboxymethylenebutenolidase: LI62_01435.
  Fumarate <=> L-Aspartate. L-Aspartate <=> Fumarate + Ammonia (R00490, EC 4.3.1.1). Catalysed by aspartate ammonia-lyase: aspA (LI62_02375).
  L-Glutamate <=> L-Glutamine. L-Glutamine + H2O <=> L-Glutamate + Ammonia (R00256, EC 3.5.1.2, 6.3.5.5). Catalysed by glutaminase: LI62_11535; carbamoyl-phosphate synthase large subunit: carB; carbamoyl-phosphate synthase small subunit: LI62_03945.
  2-Oxoglutaramate <=> 2-Oxoglutarate. 2-Oxoglutaramate + H2O <=> 2-Oxoglutarate + Ammonia (R00269, EC 3.5.1.3). Catalysed by omega-amidase: LI62_04865.
  L-Glutamate <=> D-Glutamate (R00260, EC 5.1.1.3). Catalysed by glutamate racemase: LI62_24140.
  2-Oxoglutarate <=> L-Glutamate. 2 L-Glutamate + NADP+ <=> L-Glutamine + 2-Oxoglutarate + NADPH + H+ (R00114, EC 1.4.1.13). Catalysed by glutamate synthase (NADPH) large chain: gltB; glutamate synthase (NADPH) small chain: LI62_22150.
  L-Glutamate <=> (S)-1-Pyrroline-5-carboxylate. (S)-1-Pyrroline-5-carboxylate + NAD+ + 2 H2O <=> L-Glutamate + NADH + H+ (R00707, EC 1.2.1.88). Catalysed by RHH-type transcriptional regulator, proline utilization regulon repressor / proline dehydrogenase / delta 1-pyrroline-5-carboxylate dehydrogenase: putA.
  2-Hydroxy-3-oxopropanoate <=> 2-Dehydro-3-deoxy-D-glucarate. 2-Hydroxy-3-oxopropanoate + Pyruvate <=> 2-Dehydro-3-deoxy-D-glucarate (R03277, EC 4.1.2.20). Catalysed by 2-dehydro-3-deoxyglucarate aldolase: LI62_21695.
  Glyoxylate <=> Glycolate. Glycolate + NADP+ <=> Glyoxylate + NADPH + H+ (R00465, EC 1.1.1.79). Catalysed by glyoxylate/hydroxypyruvate/2-ketogluconate reductase: LI62_01525; glyoxylate/hydroxypyruvate reductase: ghrA.
  (4R)-4-Hydroxy-2-oxoglutarate <=> L-erythro-4-Hydroxyglutamate. L-erythro-4-Hydroxyglutamate + 2-Oxoglutarate <=> (4R)-4-Hydroxy-2-oxoglutarate + L-Glutamate (R05052, EC 2.6.1.1). Catalysed by aspartate aminotransferase: LI62_08355.
  L-erythro-4-Hydroxyglutamate <=> L-1-Pyrroline-3-hydroxy-5-carboxylate. L-1-Pyrroline-3-hydroxy-5-carboxylate + NAD+ + 2 H2O <=> L-erythro-4-Hydroxyglutamate + NADH + H+ (R04444, EC 1.2.1.88). Catalysed by RHH-type transcriptional regulator, proline utilization regulon repressor / proline dehydrogenase / delta 1-pyrroline-5-carboxylate dehydrogenase: putA.
  L-erythro-4-Hydroxyglutamate <=> L-1-Pyrroline-3-hydroxy-5-carboxylate. L-1-Pyrroline-3-hydroxy-5-carboxylate + NADP+ + 2 H2O <=> L-erythro-4-Hydroxyglutamate + NADPH + H+ (R04445, EC 1.2.1.88). Catalysed by RHH-type transcriptional regulator, proline utilization regulon repressor / proline dehydrogenase / delta 1-pyrroline-5-carboxylate dehydrogenase: putA.
  L-erythro-4-Hydroxyglutamate <=> L-4-Hydroxyglutamate semialdehyde. L-erythro-4-Hydroxyglutamate + NADH + H+ <=> L-4-Hydroxyglutamate semialdehyde + NAD+ + H2O (R05051, EC 1.2.1.88). Catalysed by RHH-type transcriptional regulator, proline utilization regulon repressor / proline dehydrogenase / delta 1-pyrroline-5-carboxylate dehydrogenase: putA.
  Glycolaldehyde <=> Glycolate. Glycolaldehyde + NAD+ + H2O <=> Glycolate + NADH + H+ (R01333, EC 1.2.1.21). Catalysed by lactaldehyde dehydrogenase / glycolaldehyde dehydrogenase: LI62_11235.
  Pyridoxine <=> Pyridoxine phosphate. ATP + Pyridoxine <=> ADP + Pyridoxine phosphate (R01909, EC 2.7.1.35). Catalysed by pyridoxine kinase: LI62_10415, pdxK (LI62_17315).
  Pyridoxine <=> Pyridoxine phosphate. Pyridoxine + Orthophosphate <=> Pyridoxine phosphate + H2O (R01911, EC 3.1.3.74). Catalysed by sugar-phosphatase / pyridoxal phosphatase: LI62_01415.
  Glycine <=> L-2-Amino-3-oxobutanoic acid. Acetyl-CoA + Glycine <=> CoA + L-2-Amino-3-oxobutanoic acid (R00371, EC 2.3.1.29). Catalysed by glycine C-acetyltransferase: LI62_01145.
  Glycine <=> L-Threonine. L-Threonine <=> Glycine + Acetaldehyde (R00751, EC 4.1.2.48). Catalysed by threonine aldolase: LI62_08090.
  L-Threonine <=> L-2-Amino-3-oxobutanoic acid. L-Threonine + NAD+ <=> L-2-Amino-3-oxobutanoic acid + NADH + H+ (R01465, EC 1.1.1.103). Catalysed by threonine 3-dehydrogenase: tdh (LI62_01150).
  Ammonia <=> Hydroxylamine. Ammonia + NAD+ + H2O <=> Hydroxylamine + NADH + H+ (R00143, EC 1.7.99.1). Catalysed by hydroxylamine reductase: LI62_08105.
  Ammonia <=> Carbamoyl phosphate. ATP + Ammonia + HCO3- <=> ADP + Carbamoyl phosphate + H2O (R00150, EC 2.7.2.2). Catalysed by carbamate kinase: LI62_03010, LI62_18850.
  Pyruvate <=> (S)-Lactate. (S)-Lactate + 2 Ferricytochrome c <=> Pyruvate + 2 Ferrocytochrome c + 2 H+ (R00196, EC 1.1.2.3). Catalysed by L-lactate dehydrogenase (cytochrome): lldD (LI62_24040).
  Acetate <=> Acetyl adenylate. ATP + Acetate <=> Diphosphate + Acetyl adenylate (R00316, EC 6.2.1.1). Catalysed by acetyl-CoA synthetase: LI62_02090.
  Acetyl adenylate <=> Acetyl-CoA. Acetyl adenylate + CoA <=> AMP + Acetyl-CoA (R00236, EC 6.2.1.1). Catalysed by acetyl-CoA synthetase: LI62_02090.
  Acetaldehyde <=> Acetate. Acetaldehyde + NADP+ + H2O <=> Acetate + NADPH + H+ (R00711, EC 1.2.1.-). Catalysed by aldehyde dehydrogenase: LI62_23965.
  Methylphosphonate <=> alpha-D-Ribose 1-methylphosphonate 5-triphosphate. ATP + Methylphosphonate <=> alpha-D-Ribose 1-methylphosphonate 5-triphosphate + Adenine (R10185, EC 2.7.8.37). Catalysed by alpha-D-ribose 1-methylphosphonate 5-triphosphate synthase subunit PhnL: LI62_02230; alpha-D-ribose 1-methylphosphonate 5-triphosphate synthase subunit PhnI: LI62_02245; alpha-D-ribose 1-methylphosphonate 5-triphosphate synthase subunit PhnH: phnH (LI62_02250); alpha-D-ribose 1-methylphosphonate 5-triphosphate synthase subunit PhnG: LI62_02255.
  alpha-D-Ribose 1-methylphosphonate 5-triphosphate <=> alpha-D-Ribose 1-methylphosphonate 5-phosphate. alpha-D-Ribose 1-methylphosphonate 5-triphosphate + H2O <=> alpha-D-Ribose 1-methylphosphonate 5-phosphate + Diphosphate (R10186, EC 3.6.1.63). Catalysed by alpha-D-ribose 1-methylphosphonate 5-triphosphate diphosphatase: LI62_02225.
  alpha-D-Ribose 1-methylphosphonate 5-phosphate <=> alpha-D-Ribose 1,2-cyclic phosphate 5-phosphate. alpha-D-Ribose 1-methylphosphonate 5-phosphate + S-Adenosyl-L-methionine + Reduced acceptor <=> alpha-D-Ribose 1,2-cyclic phosphate 5-phosphate + Methane + L-Methionine + 5'-Deoxyadenosine + Acceptor (R10204, EC 4.7.1.1). Catalysed by alpha-D-ribose 1-methylphosphonate 5-phosphate C-P lyase: LI62_02240.
  alpha-D-Ribose 1,2-cyclic phosphate 5-phosphate <=> D-Ribose 1,5-bisphosphate. alpha-D-Ribose 1,2-cyclic phosphate 5-phosphate + H2O <=> D-Ribose 1,5-bisphosphate (R10205, EC 3.1.4.55). Catalysed by phosphoribosyl 1,2-cyclic phosphate phosphodiesterase: phnP (LI62_02210).
  D-Ribose 1,5-bisphosphate <=> 5-Phospho-alpha-D-ribose 1-diphosphate. D-Ribose 1,5-bisphosphate + ATP <=> 5-Phospho-alpha-D-ribose 1-diphosphate + ADP (R06836, EC 2.7.4.23). Catalysed by ribose 1,5-bisphosphokinase: LI62_02220.
  Methylglyoxal <=> Pyruvate. Methylglyoxal + NAD+ + H2O <=> Pyruvate + NADH + H+ (R00203, EC 1.2.1.22). Catalysed by lactaldehyde dehydrogenase / glycolaldehyde dehydrogenase: LI62_11235.
  Acetyl phosphate <=> Acetate. Acetyl phosphate + H2O <=> Acetate + Orthophosphate (R00317, EC 3.6.1.7). Catalysed by acylphosphatase: LI62_08520.
  Pyruvate <=> Acetyl-CoA. Acetyl-CoA + Formate <=> CoA + Pyruvate (R00212, EC 2.3.1.54). Catalysed by formate C-acetyltransferase: LI62_08235, LI62_21660.
  Pyruvate <=> (R)-Lactate. (R)-Lactate + NAD+ <=> Pyruvate + NADH + H+ (R00704, EC 1.1.1.28). Catalysed by D-lactate dehydrogenase (quinone): LI62_16340; D-lactate dehydrogenase: LI62_10990.
  Pyruvate <=> L-Cysteine. L-Cysteine + H2O <=> Hydrogen sulfide + Pyruvate + Ammonia (R00782, EC 4.4.1.1, 4.4.1.13, 4.4.1.28). Catalysed by cystathionine gamma-lyase: LI62_10170; cysteine-S-conjugate beta-lyase: LI62_20940; cysteine-S-conjugate beta-lyase: LI62_10490, LI62_21755; L-cysteine desulfidase: LI62_05485.
  L-Cystine <=> Thiocysteine. L-Cystine + H2O <=> Pyruvate + Ammonia + Thiocysteine (R02408, EC 4.4.1.1, 4.4.1.13). Catalysed by cystathionine gamma-lyase: LI62_10170; cysteine-S-conjugate beta-lyase: LI62_20940; cysteine-S-conjugate beta-lyase: LI62_10490, LI62_21755.
  L-Cysteate <=> 3-Sulfopyruvate. L-Cysteate + 2-Oxoglutarate <=> 3-Sulfopyruvate + L-Glutamate (R02433, EC 2.6.1.1). Catalysed by aspartate aminotransferase: LI62_08355.
  D-Alanine <=> D-Alanyl-D-alanine. ATP + 2 D-Alanine <=> ADP + Orthophosphate + D-Alanyl-D-alanine (R01150, EC 6.3.2.4). Catalysed by D-alanine-D-alanine ligase: ddl (LI62_04185), LI62_05080.
  Pyruvate <=> Mercaptopyruvate. Mercaptopyruvate + Thioredoxin <=> Hydrogen sulfide + Pyruvate + Thioredoxin disulfide (R03105, EC 2.8.1.2). Catalysed by thiosulfate/3-mercaptopyruvate sulfurtransferase: sseA (LI62_18010).
  L-Cysteine <=> D-Cysteine (R00903, EC 5.1.1.10). Catalysed by amino-acid racemase: LI62_19685.
  D-Cysteine <=> Pyruvate. D-Cysteine + H2O <=> Hydrogen sulfide + Ammonia + Pyruvate (R01874, EC 4.4.1.15). Catalysed by D-cysteine desulfhydrase: LI62_15355.
  Pyruvate <=> Acetate. Pyruvate + Ubiquinone + H2O <=> Acetate + Ubiquinol + CO2 (R03145, EC 1.2.5.1). Catalysed by pyruvate dehydrogenase (quinone): LI62_08095.
  3-Sulfinylpyruvate <=> 3-Sulfino-L-alanine. 3-Sulfino-L-alanine + 2-Oxoglutarate <=> 3-Sulfinylpyruvate + L-Glutamate (R02619, EC 2.6.1.1). Catalysed by aspartate aminotransferase: LI62_08355.
  L-Cysteine + [Enzyme]-cysteine <=> [Enzyme]-S-sulfanylcysteine. [Enzyme]-cysteine + L-Cysteine <=> [Enzyme]-S-sulfanylcysteine + L-Alanine (R07460, EC 2.8.1.7). Catalysed by cysteine desulfurase: LI62_18060.
  Pyruvate <=> (R)-Lactate. (R)-Lactate + Quinone <=> Pyruvate + Hydroquinone (R11591, EC 1.1.5.12). Catalysed by D-lactate dehydrogenase (quinone): LI62_16340.
  Mercaptopyruvate <=> L-Cysteine. L-Cysteine + 2-Oxoglutarate <=> Mercaptopyruvate + Glutamate (R00896, EC 2.6.1.1). Catalysed by aspartate aminotransferase: LI62_08355.
  Phosphoenolpyruvate <=> Pyruvate. Nucleoside triphosphate + Pyruvate <=> NDP + Phosphoenolpyruvate (R02320, EC 2.7.1.40). Catalysed by pyruvate kinase: LI62_10165, LI62_14960.
  Oxaloacetate <=> L-Aspartate. L-Aspartate + H2O + Oxygen <=> Oxaloacetate + Ammonia + Hydrogen peroxide (R00357, EC 1.4.3.16). Catalysed by L-aspartate oxidase: LI62_18235.
  2-Oxoglutarate <=> Succinyl-CoA. 2-Oxoglutarate + CoA + NAD+ <=> Succinyl-CoA + CO2 + NADH + H+ (R08549, EC 1.2.1.105). Catalysed by 2-oxoglutarate dehydrogenase E1 component: LI62_07155; dihydrolipoyl dehydrogenase: LI62_04310; 2-oxoglutarate dehydrogenase E2 component (dihydrolipoamide succinyltransferase): LI62_07160.
  D-Glutamate <=> D-Glutamine. D-Glutamine + H2O <=> D-Glutamate + Ammonia (R01579, EC 3.5.1.2). Catalysed by glutaminase: LI62_11535.
  L-Glutamine <=> D-Glutamine (R00579, EC 5.1.1.10). Catalysed by amino-acid racemase: LI62_19685.
  Succinate semialdehyde <=> 2,4-Dihydroxyhept-2-enedioate. Succinate semialdehyde + Pyruvate <=> 2,4-Dihydroxyhept-2-enedioate (R01647, EC 4.1.2.52). Catalysed by 4-hydroxy-2-oxoheptanedioate aldolase: LI62_03505, LI62_18790.
  4-Hydroxybutanoic acid <=> Succinate semialdehyde. 4-Hydroxybutanoic acid + NAD+ <=> Succinate semialdehyde + NADH + H+ (R01644, EC 1.1.1.61). Catalysed by 4-hydroxybutyrate dehydrogenase / sulfolactaldehyde 3-reductase: LI62_24595.
  2-Methylprop-2-enoyl-CoA <=> (S)-3-Hydroxyisobutyryl-CoA. 2-Methylprop-2-enoyl-CoA + H2O <=> (S)-3-Hydroxyisobutyryl-CoA (R04224, EC 4.2.1.17). Catalysed by enoyl-CoA hydratase: LI62_11065; 3-hydroxyacyl-CoA dehydrogenase / enoyl-CoA hydratase / 3-hydroxybutyryl-CoA epimerase: fadJ; 3-hydroxyacyl-CoA dehydrogenase / enoyl-CoA hydratase / 3-hydroxybutyryl-CoA epimerase / enoyl-CoA isomerase: fadB.
  (9Z,12Z,15Z)-Octadecatrienoic acid <=> Phosphatidylcholine. Phosphatidylcholine + H2O <=> 1-Acyl-sn-glycero-3-phosphocholine + (9Z,12Z,15Z)-Octadecatrienoic acid (R07859, EC 3.1.1.4). Catalysed by phospholipase A1/A2: LI62_01390.
  (9Z,12Z,15Z)-Octadecatrienoic acid <=> Phosphatidylcholine. Phosphatidylcholine + H2O <=> 2-Acyl-sn-glycero-3-phosphocholine + (9Z,12Z,15Z)-Octadecatrienoic acid (R07860, EC 3.1.1.32). Catalysed by phospholipase A1/A2: LI62_01390.
  D-Phenylalanine <=> Phenylpyruvate. D-Phenylalanine + H2O + Quinone <=> Phenylpyruvate + Ammonia + Hydroquinone (R01374, EC 1.4.5.1). Catalysed by D-amino-acid dehydrogenase: LI62_14650.
  Phenylacetic acid <=> Phenylacetaldehyde. Phenylacetaldehyde + NAD+ + H2O <=> Phenylacetic acid + NADH + H+ (R02536, EC 1.2.1.39). Catalysed by phenylacetaldehyde dehydrogenase: LI62_11015.
  L-Phenylalanine <=> N-Acetyl-L-phenylalanine. Acetyl-CoA + L-Phenylalanine <=> CoA + N-Acetyl-L-phenylalanine (R00693, EC 2.3.1.53). Catalysed by L-phenylalanine/L-methionine N-acetyltransferase: LI62_23135.
  L-Phenylalanine <=> 2-Phenylacetamide. L-Phenylalanine + Oxygen <=> 2-Phenylacetamide + CO2 (R00698, EC 1.11.1.21). Catalysed by catalase-peroxidase: LI62_24210.
  4-Hydroxyphenylacetaldehyde <=> 4-Hydroxyphenylacetate. 4-Hydroxyphenylacetaldehyde + NAD+ + H2O <=> 4-Hydroxyphenylacetate + NADH + H+ (R02695, EC 1.2.1.39). Catalysed by phenylacetaldehyde dehydrogenase: LI62_11015.
  4-Hydroxyphenylacetate <=> 3,4-Dihydroxyphenylacetate. 4-Hydroxyphenylacetate + Oxygen + NADH + H+ <=> 3,4-Dihydroxyphenylacetate + NAD+ + H2O (R02698, EC 1.14.14.9). Catalysed by 4-hydroxyphenylacetate 3-monooxygenase: LI62_03490; flavin reductase (NADH): hpaC.
  Mandelonitrile <=> Prunasin. Prunasin + H2O <=> Mandelonitrile + D-Glucose (R02558, EC 3.2.1.21). Catalysed by beta-glucosidase: LI62_16335.
  Prunasin <=> Amygdalin. Prunasin + D-Glucose <=> Amygdalin + H2O (R02985, EC 3.2.1.21). Catalysed by beta-glucosidase: LI62_16335.
  Quercetin <=> Isoquercitrin. Isoquercitrin + H2O <=> Quercetin + beta-D-Glucose (R13065, EC 3.2.1.21). Catalysed by beta-glucosidase: LI62_16335.
  4-Coumaryl alcohol <=> p-Hydroxyphenyl lignin (R04007, EC 1.11.1.21). Catalysed by catalase-peroxidase: LI62_24210.
  Coniferyl alcohol <=> Guaiacyl lignin (R02596, EC 1.11.1.21). Catalysed by catalase-peroxidase: LI62_24210.
  Sinapyl alcohol <=> Syringyl lignin (R03919, EC 1.11.1.21). Catalysed by catalase-peroxidase: LI62_24210.
  Itaconate <=> Itaconyl-CoA. ATP + Itaconate + CoA <=> ADP + Orthophosphate + Itaconyl-CoA (R02404, EC 6.2.1.5). Catalysed by succinyl-CoA synthetase alpha subunit: LI62_07170; succinyl-CoA synthetase beta subunit: sucC.
  Glycerone phosphate <=> Methylglyoxal. Glycerone phosphate <=> Methylglyoxal + Orthophosphate (R01016, EC 4.2.3.3). Catalysed by methylglyoxal synthase: mgsA (LI62_08495).
  D-Ribulose 5-phosphate <=> D-Ribulose. ATP + D-Ribulose <=> ADP + D-Ribulose 5-phosphate (R01526, EC 2.7.1.16, 2.7.1.47). Catalysed by L-ribulokinase: LI62_04040; D-ribulokinase: LI62_05350, LI62_16130.
  D-Ribulose <=> Ribitol. Ribitol + NAD+ <=> D-Ribulose + NADH + H+ (R01895, EC 1.1.1.56). Catalysed by ribitol 2-dehydrogenase: LI62_16125.
  GTP <=> GMP. GTP + H2O <=> GMP + Diphosphate (R00426, EC 3.6.1.9). Catalysed by nucleoside triphosphate diphosphatase: mazG.
  GTP <=> Guanosine 3'-diphosphate 5'-triphosphate. ATP + GTP <=> AMP + Guanosine 3'-diphosphate 5'-triphosphate (R00429, EC 2.7.6.5). Catalysed by GTP pyrophosphokinase: relA (LI62_19410); GTP diphosphokinase / guanosine-3',5'-bis(diphosphate) 3'-diphosphatase: LI62_00965.
  Guanosine 3'-diphosphate 5'-triphosphate <=> Guanosine 3',5'-bis(diphosphate). Guanosine 3'-diphosphate 5'-triphosphate + H2O <=> Guanosine 3',5'-bis(diphosphate) + Orthophosphate (R03409, EC 3.6.1.11, 3.6.1.40). Catalysed by exopolyphosphatase / guanosine-5'-triphosphate,3'-diphosphate pyrophosphatase: LI62_01220, LI62_17580.
  Guanosine 3',5'-bis(diphosphate) <=> GDP. Guanosine 3',5'-bis(diphosphate) + H2O <=> GDP + Diphosphate (R00336, EC 3.1.7.2). Catalysed by GTP diphosphokinase / guanosine-3',5'-bis(diphosphate) 3'-diphosphatase: LI62_00965.
  GDP <=> GTP. GTP + Pyruvate <=> GDP + Phosphoenolpyruvate (R00430, EC 2.7.1.40). Catalysed by pyruvate kinase: LI62_10165, LI62_14960.
  GTP <=> 3',5'-Cyclic GMP. GTP <=> 3',5'-Cyclic GMP + Diphosphate (R00434, EC 4.6.1.1). Catalysed by adenylate cyclase, class 1: cyaA (LI62_01335).
  GMP <=> Guanosine. ATP + Guanosine <=> ADP + GMP (R01228, EC 2.7.1.73). Catalysed by inosine kinase: LI62_05685.
  Guanine <=> GMP. GMP + Diphosphate <=> Guanine + 5-Phospho-alpha-D-ribose 1-diphosphate (R01229, EC 2.4.2.22, 2.4.2.8). Catalysed by hypoxanthine phosphoribosyltransferase: LI62_04360; xanthine phosphoribosyltransferase: LI62_04935.
  Xanthine <=> Xanthosine 5'-phosphate. Xanthosine 5'-phosphate + Diphosphate <=> Xanthine + 5-Phospho-alpha-D-ribose 1-diphosphate (R02142, EC 2.4.2.22, 2.4.2.8). Catalysed by hypoxanthine phosphoribosyltransferase: LI62_04360; xanthine phosphoribosyltransferase: LI62_04935.
  Xanthosine 5'-phosphate <=> Xanthosine. Xanthosine 5'-phosphate + H2O <=> Xanthosine + Orthophosphate (R02719, EC 3.1.3.5). Catalysed by 5'-nucleotidase: LI62_06985; 5'/3'-nucleotidase: surE; 5'-nucleotidase / UDP-sugar diphosphatase: ushA.
  Xanthosine <=> Xanthine. Xanthosine + Orthophosphate <=> Xanthine + alpha-D-Ribose 1-phosphate (R02297, EC 2.4.2.1). Catalysed by purine-nucleoside phosphorylase: deoD; purine/pyrimidine-nucleoside phosphorylase: LI62_05135.
  dGTP <=> dGMP. dGTP + H2O <=> dGMP + Diphosphate (R01855, EC 3.6.1.-). Catalysed by XTP/dITP diphosphohydrolase: LI62_20240.
  dGTP <=> Deoxyguanosine. dGTP + H2O <=> Deoxyguanosine + Triphosphate (R01856, EC 3.1.5.1). Catalysed by dGTPase: dgt (LI62_04550).
  Deoxyguanosine <=> dGMP. dGMP + H2O <=> Deoxyguanosine + Orthophosphate (R01968, EC 3.1.3.5, 3.1.3.89). Catalysed by 5'-nucleotidase: LI62_06985; 5'/3'-nucleotidase: surE; 5'-deoxynucleotidase: LI62_16870; 5'-nucleotidase / UDP-sugar diphosphatase: ushA.
  Deoxyguanosine <=> Guanine. Deoxyguanosine + Orthophosphate <=> Guanine + 2-Deoxy-D-ribose 1-phosphate (R01969, EC 2.4.2.1). Catalysed by purine-nucleoside phosphorylase: deoD.
  GTP <=> dGTP. GTP + Formate <=> dGTP + CO2 + H2O (R11633, EC 1.1.98.6). Catalysed by ribonucleoside-triphosphate reductase (formate): LI62_02920.
  Dihydrofolate <=> Folate. Dihydrofolate + NAD+ <=> Folate + NADH + H+ (R02235, EC 1.5.1.3). Catalysed by dihydrofolate reductase: folA; dihydrofolate reductase (trimethoprim resistance protein): LI62_012820.
  Folate <=> Tetrahydrofolate. Tetrahydrofolate + 2 NAD+ <=> Folate + 2 NADH + 2 H+ (R00937, EC 1.5.1.3). Catalysed by dihydrofolate reductase: folA; dihydrofolate reductase (trimethoprim resistance protein): LI62_012820.
  Tetrahydrofolate <=> 10-Formyltetrahydrofolate. 10-Formyltetrahydrofolate + H2O <=> Formate + Tetrahydrofolate (R00944, EC 3.5.1.10). Catalysed by formyltetrahydrofolate deformylase: LI62_14245.
  Folinic acid <=> 5,10-Methenyltetrahydrofolate. ATP + Folinic acid + H+ <=> ADP + Orthophosphate + 5,10-Methenyltetrahydrofolate (R02301, EC 6.3.3.2). Catalysed by 5-formyltetrahydrofolate cyclo-ligase: LI62_20025.
  Tetrahydrofolate <=> 10-Formyltetrahydrofolate. L-Methionyl-tRNA + 10-Formyltetrahydrofolate <=> Tetrahydrofolate + N-Formylmethionyl-tRNA (R03940, EC 2.1.2.9). Catalysed by methionyl-tRNA formyltransferase: fmt (LI62_22475).
  Tetrahydrofolate <=> 5,10-Methenyltetrahydrofolate. 5'-Phosphoribosylglycinamide + 5,10-Methenyltetrahydrofolate + H2O <=> 5'-Phosphoribosyl-N-formylglycinamide + Tetrahydrofolate (R04326, EC 2.1.2.2). Catalysed by phosphoribosylglycinamide formyltransferase 1: purN.
  Folate <=> Tetrahydrofolate. Tetrahydrofolate + 2 NADP+ <=> Folate + 2 NADPH + 2 H+ (R00940, EC 1.5.1.3). Catalysed by dihydrofolate reductase: folA; dihydrofolate reductase (trimethoprim resistance protein): LI62_012820.
  Dihydrofolate <=> Folate. Dihydrofolate + NADP+ <=> Folate + NADPH + H+ (R02236, EC 1.5.1.3). Catalysed by dihydrofolate reductase: folA; dihydrofolate reductase (trimethoprim resistance protein): LI62_012820.
  Thiosulfate <=> Sulfite. Thiosulfate + Cyanide ion <=> Sulfite + Thiocyanate (R01931, EC 2.8.1.1). Catalysed by thiosulfate/3-mercaptopyruvate sulfurtransferase: sseA; thiosulfate sulfurtransferase: glpE (LI62_23055).
  P1,P4-Bis(5'-adenosyl)tetraphosphate <=> ADP. P1,P4-Bis(5'-adenosyl)tetraphosphate + H2O <=> 2 ADP (R00125, EC 3.6.1.41). Catalysed by bis(5'-nucleosyl)-tetraphosphatase (symmetrical): apaH (LI62_03980).
  AMP <=> Adenine. AMP + H2O <=> Adenine + D-Ribose 5-phosphate (R00182, EC 3.2.2.4). Catalysed by AMP nucleosidase: LI62_15700; pyrimidine/purine-5'-nucleotide nucleosidase: LI62_19475.
  Adenosine <=> Adenine. Adenosine + Orthophosphate <=> Adenine + alpha-D-Ribose 1-phosphate (R01561, EC 2.4.2.1). Catalysed by purine-nucleoside phosphorylase: deoD; purine-nucleoside/S-methyl-5'-thioadenosine phosphorylase / adenosine deaminase: LI62_18325; purine/pyrimidine-nucleoside phosphorylase: LI62_05135.
  AMP <=> Adenine. AMP + Diphosphate <=> Adenine + 5-Phospho-alpha-D-ribose 1-diphosphate (R00190, EC 2.4.2.7). Catalysed by adenine phosphoribosyltransferase: LI62_05650.
  ATP <=> AMP. ATP + H2O <=> AMP + Diphosphate (R00087, EC 3.6.1.9). Catalysed by nucleoside triphosphate diphosphatase: mazG.
  ATP <=> 3',5'-Cyclic AMP. ATP <=> 3',5'-Cyclic AMP + Diphosphate (R00089, EC 4.6.1.1). Catalysed by adenylate cyclase, class 1: cyaA.
  3',5'-Cyclic AMP <=> AMP. 3',5'-Cyclic AMP + H2O <=> AMP (R00191, EC 3.1.4.53). Catalysed by 3',5'-cyclic-AMP phosphodiesterase: LI62_21240.
  dATP <=> dADP. dATP + Pyruvate <=> dADP + Phosphoenolpyruvate (R01138, EC 2.7.1.40). Catalysed by pyruvate kinase: LI62_10165, LI62_14960.
  dADP <=> dAMP. ATP + dAMP <=> ADP + dADP (R01547, EC 2.7.4.3). Catalysed by adenylate kinase: adk.
  dAMP <=> Deoxyadenosine. dAMP + H2O <=> Deoxyadenosine + Orthophosphate (R02088, EC 3.1.3.5, 3.1.3.89). Catalysed by 5'-nucleotidase: LI62_06985; 5'/3'-nucleotidase: surE; 5'-deoxynucleotidase: LI62_16870; 5'-nucleotidase / UDP-sugar diphosphatase: ushA.
  Deoxyadenosine <=> Deoxyinosine. Deoxyadenosine + H2O <=> Deoxyinosine + Ammonia (R02556, EC 3.5.4.4). Catalysed by adenosine deaminase: LI62_10485.
  Deoxyadenosine <=> Adenine. Deoxyadenosine + Orthophosphate <=> Adenine + 2-Deoxy-D-ribose 1-phosphate (R02557, EC 2.4.2.1). Catalysed by purine-nucleoside phosphorylase: deoD.
  ATP <=> dATP. ATP + Formate <=> dATP + CO2 + H2O (R11634, EC 1.1.98.6). Catalysed by ribonucleoside-triphosphate reductase (formate): LI62_02920.
  Methanesulfonic acid <=> Sulfite. Methanesulfonic acid + Reduced FMN + Oxygen <=> FMN + Sulfite + H2O + Formaldehyde (R10206, EC 1.14.14.34, 1.14.14.5). Catalysed by FMN reductase: LI62_08400; alkanesulfonate monooxygenase: LI62_08390.
  Dimethyl sulfide <=> Dimethyl sulfoxide. Dimethyl sulfide + Menaquinone + H2O <=> Dimethyl sulfoxide + Menaquinol (R09501, EC 1.8.5.3). Catalysed by anaerobic dimethyl sulfoxide reductase subunit A: LI62_08205; anaerobic dimethyl sulfoxide reductase subunit B: LI62_08210, LI62_10830; anaerobic dimethyl sulfoxide reductase subunit C: LI62_08215.
  L-Methionine <=> L-Methionine S-oxide. L-Methionine + Thioredoxin disulfide + H2O <=> L-Methionine S-oxide + Thioredoxin (R02025, EC 1.8.4.14). Catalysed by L-methionine (R)-S-oxide reductase: LI62_14855.
  Cob(I)yrinate a,c diamide <=> Adenosyl cobyrinate a,c diamide. Cob(I)yrinate a,c diamide + ATP <=> Adenosyl cobyrinate a,c diamide + Triphosphate (R05220, EC 2.5.1.17). Catalysed by cob(I)alamin adenosyltransferase: LI62_14060.
  1-(5'-Phosphoribosyl)-5-amino-4-imidazolecarboxamide <=> 5-Amino-4-imidazolecarboxyamide. 1-(5'-Phosphoribosyl)-5-amino-4-imidazolecarboxamide + Diphosphate <=> 5-Amino-4-imidazolecarboxyamide + 5-Phospho-alpha-D-ribose 1-diphosphate (R04378, EC 2.4.2.7). Catalysed by adenine phosphoribosyltransferase: LI62_05650.
  IMP <=> Inosine. ATP + Inosine <=> ADP + IMP (R01131, EC 2.7.1.73). Catalysed by inosine kinase: LI62_05685.
  Hypoxanthine <=> Deoxyinosine. Deoxyinosine + Orthophosphate <=> Hypoxanthine + 2-Deoxy-D-ribose 1-phosphate (R02748, EC 2.4.2.1). Catalysed by purine-nucleoside phosphorylase: deoD.
  IMP <=> Hypoxanthine. IMP + Diphosphate <=> Hypoxanthine + 5-Phospho-alpha-D-ribose 1-diphosphate (R01132, EC 2.4.2.8). Catalysed by hypoxanthine phosphoribosyltransferase: LI62_04360.
  IMP <=> GMP. IMP + Ammonia + NADP+ <=> GMP + NADPH + H+ (R01134, EC 1.7.1.7). Catalysed by GMP reductase: LI62_04240.
  Dimethylallyl diphosphate <=> tRNA containing 6-isopentenyladenosine. Dimethylallyl diphosphate + tRNA adenine <=> Diphosphate + tRNA containing 6-isopentenyladenosine (R01122, EC 2.5.1.75). Catalysed by tRNA dimethylallyltransferase: miaA (LI62_02555).
  3-Methyl-2-oxobutanoic acid <=> L-Valine. L-Valine + Pyruvate <=> 3-Methyl-2-oxobutanoic acid + L-Alanine (R01215, EC 2.6.1.66). Catalysed by valine--pyruvate aminotransferase: avtA (LI62_23890); alanine-synthesizing transaminase: LI62_16865.
  2-Oxobutanoate <=> Propanoyl-CoA. 2-Oxobutanoate + CoA <=> Propanoyl-CoA + Formate (R06987, EC 2.3.1.54). Catalysed by formate C-acetyltransferase: LI62_08235, LI62_21660.
  alpha-D-Glucose <=> D-Fructose (R00878, EC 5.3.1.5). Catalysed by xylose isomerase: LI62_23855.
  D-Fructose <=> D-Fructose 6-phosphate. ATP + D-Fructose <=> ADP + D-Fructose 6-phosphate (R00760, EC 2.7.1.4). Catalysed by fructokinase: LI62_05145, LI62_13180.

The pathway described above: Metabolic pathways - Enterobacter hormaechei subsp. steigerwaltii
KEGG pathway ecly01100
